Valine, leucine, and isoleucine metabolism in Homo sapiens
Subsystem of NCI_H522_Zielinski_2017_core (PhysiCelldFBA/dfba_sbml_models), a genome-scale metabolic model of Homo sapiens. It holds 21 reactions and 22 genes.
The model file names no subsystems; reactions are grouped by the subsystem or pathway that their identifiers have in BiGG, VMH, KEGG or MetaCyc, so a group may be only a fragment of its pathway.

- 2-Oxoglutarate + L-Isoleucine ⇌ (S)-3-Methyl-2-oxopentanoate + L-Glutamate in the cytosol. isoleucine transaminase (EC 2.6.1.42), encoded by BCAT1.
- 2-Oxoglutarate + L-Leucine ⇌ 4-Methyl-2-oxopentanoate + L-Glutamate in the cytosol. leucine transaminase (EC 2.6.1.42, 2.6.1.6, 2.6.1.67), encoded by BCAT1.
- 2-Oxoglutarate + L-Valine ⇌ 3-Methyl-2-oxobutanoate + L-Glutamate in the cytosol. valine transaminase (EC 2.6.1.42, 2.6.1.6), encoded by BCAT1.
- 4-Methyl-2-oxopentanoate + CoA + NAD+ → CO2 + Isovaleryl-CoA + NADH in the mitochondrion. 2-oxoisovalerate dehydrogenase (acylating; 4-methyl-2-oxopentaoate), mitochondrial (EC 1.2.1, 1.2.1.25), encoded by (BCKDHA and BCKDHB and DBT and DLD) or (BCKDHA and BCKDHB and DBT and DLD).
- FAD + Isovaleryl-CoA → 3-Methylbut-2-enoyl-CoA + FADH2 in the mitochondrion. acyl-CoA dehydrogenase (isovaleryl-CoA), mitochondrial (EC 1.3.8.4, 1.3.8.7, 1.3.99.10), encoded by IVD.
- 3-Methylbut-2-enoyl-CoA + ATP + Bicarbonate ⇌ 3-Methylglutaconyl-CoA + ADP + H+ + Phosphate in the mitochondrion. methylcrotonoyl-CoA carboxylase, mitochondrial (EC 6.4.1.4), encoded by MCCC1 and MCCC2.
- 3-Methylglutaconyl-CoA + H2O ⇌ Hydroxymethylglutaryl-CoA in the mitochondrion. methylglutaconyl-CoA hydratase (reversible), mitochondrial (EC 4.2.1.18), encoded by AUH.
- 3-Methyl-2-oxobutanoate + CoA + NAD+ → CO2 + Isobutyryl-CoA + NADH in the mitochondrion. 2-oxoisovalerate dehydrogenase (acylating; 3-methyl-2-oxobutanoate), mitochondrial (EC 1.2.1.25), encoded by (BCKDHA and BCKDHB and DBT and DLD) or (BCKDHA and BCKDHB and DBT and DLD).
- FAD + Isobutyryl-CoA → 2-Methylprop-2-enoyl-CoA + FADH2 in the mitochondrion. acyl-CoA dehydrogenase (isobutyryl-CoA), mitochondrial (EC 1.3.8, 1.3.99.3), encoded by ACADM or ACAD8.
- 2-Methylprop-2-enoyl-CoA + H2O ⇌ (S)-3-Hydroxyisobutyryl-CoA in the mitochondrion. 3-hydroxyacyl-CoA dehydratase (3-hydroxyisobutyryl-CoA) (mitochondria) (EC 4.2.1.17), encoded by ECHS1 or (HADHA and HADHB).
- (S)-3-Hydroxyisobutyryl-CoA + H2O → 3-Hydroxy-2-methylpropanoate + CoA + H+ in the mitochondrion. 3-hydroxyisobutyryl-CoA hydrolase, mitochondrial (EC 3.1.2.4), no gene assigned.
- 3-Hydroxy-2-methylpropanoate + NAD+ ⇌ 2-Methyl-3-oxopropanoate + H+ + NADH in the mitochondrion. 3-hydroxyisobutyrate dehydrogenase, mitochondrial (EC 1.1.1.31), encoded by HIBADH.
- 2-Methyl-3-oxopropanoate + CoA + NAD+ → H+ + (R)-Methylmalonyl-CoA + NADH in the mitochondrion. malonate-semialdehyde dehydrogenase (acetylating), mitochondrial (EC 1.2.1.18), no gene assigned.
- (R)-Methylmalonyl-CoA ⇌ (S)-Methylmalonyl-CoA in the mitochondrion. methylmalonyl-CoA epimerase/racemase (EC 5.1.99.1), encoded by MCEE.
- (R)-Methylmalonyl-CoA ⇌ Succinyl-CoA in the mitochondrion. methylmalonyl-CoA mutase (EC 5.4.99.2), encoded by MMUT.
- (S)-3-Methyl-2-oxopentanoate + CoA + NAD+ → 2-Methylbutanoyl-CoA + CO2 + NADH in the mitochondrion. 2-oxoisovalerate dehydrogenase (acylating; 3-methyl-2-oxopentanoate), mitochondrial (EC 1.2.1, 1.2.1.25), encoded by (BCKDHA and BCKDHB and DBT and DLD) or (BCKDHA and BCKDHB and DBT and DLD).
- 2-Methylbutanoyl-CoA + FAD → trans-2-Methylbut-2-enoyl-CoA + FADH2 in the mitochondrion. acyl-CoA dehydrogenase (2-methylbutanoyl-CoA), mitochondrial (EC 1.3.99.3), encoded by ACADSB or ACADM.
- trans-2-Methylbut-2-enoyl-CoA + H2O ⇌ (S)-3-Hydroxy-2-methylbutyryl-CoA in the mitochondrion. 2-Methylprop-2-enoyl-CoA (2-Methylbut-2-enoyl-CoA), mitochondrial (EC 4.2.1.17), encoded by ECHS1 or (HADHA and HADHB).
- (S)-3-Hydroxy-2-methylbutyryl-CoA + NAD+ ⇌ 2-Methyl-3-acetoacetyl-CoA + H+ + NADH in the mitochondrion. 3-hydroxyacyl-CoA dehydrogenase (2-Methylacetoacetyl-CoA), mitochondrial (EC 1.1.1.178, 1.1.1.35), encoded by HSD17B10.
- 2-Methyl-3-acetoacetyl-CoA + CoA ⇌ Acetyl-CoA + Propanoyl-CoA in the mitochondrion. acetyl-CoA C-acetyltransferase, mitochondrial (EC 2.3.1.16, 2.3.1.9), encoded by ACAT1.
- ATP + Bicarbonate + Propanoyl-CoA → ADP + H+ + (S)-Methylmalonyl-CoA + Phosphate in the mitochondrion. Propionyl-CoA carboxylase, mitochondrial (EC 6.4.1.3), encoded by PCCA and PCCB.